One subsystem of AGORA2 Staphylococcus aureus M1311, a genome-scale metabolic model of Staphylococcus aureus M1311, version 2.01: 7 reactions and 8 genes.

1. Formate Dehydrogenase, EC 1.2.1.2
   Formate + NAD+ → CO2 + NADH  (cytosol)
   Genes: U7O_RS08535 or U7O_RS08675

2. Glycoaldehyde:CO2 ligase, EC 4.1.1.40
   CO2 + glycolaldehyde → H+ + 3-hydroxypyruvate  (cytosol)

3. glu-L[c]:ferredoxin oxidoreductase (transaminating), EC 1.4.7.1
   Oxidized ferredoxin + 2 L-glutamate ⇌ 2-Oxoglutarate + Reduced ferredoxin + L-glutamine  (cytosol)
   Genes: 1158485.3.762_5.peg

4. Glyoxylate Oxidase
   glyoxylate + H2O + NAD+ → 2 H+ + NADH + oxalate(2-)  (cytosol)
   Genes: U7O_RS10305 or U7O_RS09450

5. Glycolate dehydrogenase (NAD), EC 1.1.1.26
   glyoxylate + H+ + NADH → glycolate + NAD+  (cytosol)
   Genes: (U7O_RS15640 or U7O_RS08560) and (U7O_RS15640 or U7O_RS08560)

6. Glycolate Dehydrogenase (NADP), EC 1.1.1.79
   glyoxylate + H+ + NADPH → glycolate + NADP+  (cytosol)
   Genes: (U7O_RS15640 or U7O_RS08560) and (U7O_RS15640 or U7O_RS08560)

7. Phosphoglycolate Phosphatase, EC 3.1.3.18
   2-phosphonatoglycolate(3-) + H2O → glycolate + phosphate  (cytosol)
   Genes: U7O_RS08480

Genes: U7O_RS08535, U7O_RS08675, 1158485.3.762_5.peg, U7O_RS10305, U7O_RS09450, U7O_RS15640, U7O_RS08560, U7O_RS08480

Subsystem: Glyoxylate and dicarboxylate metabolism